Folate biosynthesis in an organism or community that the file does not name
Subsystem of Pseudomonas_E_qingdaonensis_S29_bc29_testmultiplegenomes (TheMEMOLab/SalmonMicrobialGenomeAtlas_SMGA), a genome-scale metabolic model of an organism or community that the file does not name. It holds 11 reactions and 13 genes.
The model file names no subsystems; reactions are grouped by the subsystem or pathway that their identifiers have in BiGG, VMH, KEGG or MetaCyc, so a group may be only a fragment of its pathway.

- H2O + GTP -> Formamidopyrimidine nucleoside triphosphate in the cytosol. GTP 8 9 hydrolase (EC 3.5.4.16), encoded by Pseudomonas_E_qingdaonensis_S29_bc29__testmultiplegenomes.RAST.CDS.4901 or Pseudomonas_E_qingdaonensis_S29_bc29__testmultiplegenomes.RAST.CDS.323.
- H2O + Formamidopyrimidine nucleoside triphosphate <-> H+ + Formate + 2,5-Diaminopyrimidine nucleoside triphosphate in the cytosol. formamidopyrimidine nucleoside triphosphate amidohydrolase (EC 3.5.4.16), encoded by Pseudomonas_E_qingdaonensis_S29_bc29__testmultiplegenomes.RAST.CDS.4901 or Pseudomonas_E_qingdaonensis_S29_bc29__testmultiplegenomes.RAST.CDS.323.
- 2,5-Diaminopyrimidine nucleoside triphosphate <-> 2,5-Diamino-6-(5-triphosphoryl-3,4-trihydroxy-2-oxopentyl)- amino-4-oxopyrimidine in the cytosol. 2 5 Diaminopyrimidine nucleoside triphosphate mutase (EC 3.5.4.16), encoded by Pseudomonas_E_qingdaonensis_S29_bc29__testmultiplegenomes.RAST.CDS.4901 or Pseudomonas_E_qingdaonensis_S29_bc29__testmultiplegenomes.RAST.CDS.323.
- 2,5-Diamino-6-(5-triphosphoryl-3,4-trihydroxy-2-oxopentyl)- amino-4-oxopyrimidine -> H2O + 2-Amino-4-hydroxy-6-(erythro-1,2,3-trihydroxypropyl)dihydropteridine triphosphate in the cytosol. 2 Amino 4 hydroxy 6 erythro 1 2 3 trihydroxypropyl dihydropteridine triphosphate hydrolase (EC 3.5.4.16), encoded by Pseudomonas_E_qingdaonensis_S29_bc29__testmultiplegenomes.RAST.CDS.6011 or Pseudomonas_E_qingdaonensis_S29_bc29__testmultiplegenomes.RAST.CDS.4901 or Pseudomonas_E_qingdaonensis_S29_bc29__testmultiplegenomes.RAST.CDS.323.
- L-Glutamine + Chorismate <-> L-Glutamate + 4-amino-4-deoxychorismate in the cytosol. chorismate L glutamine aminotransferase (EC 2.6.1.85), encoded by Pseudomonas_E_qingdaonensis_S29_bc29__testmultiplegenomes.RAST.CDS.5473 or (Pseudomonas_E_qingdaonensis_S29_bc29__testmultiplegenomes.RAST.CDS.2499 or Pseudomonas_E_qingdaonensis_S29_bc29__testmultiplegenomes.RAST.CDS.2500).
- 4-amino-4-deoxychorismate -> H+ + Pyruvate + 4-Aminobenzoate in the cytosol. 4 amino 4 deoxychorismate pyruvate lyase (EC 4.1.3.38), encoded by Pseudomonas_E_qingdaonensis_S29_bc29__testmultiplegenomes.RAST.CDS.425.
- 4-Aminobenzoate + 6-hydroxymethyl dihydropterin <-> H2O + Dihydropteroate in the cytosol. 2 amino 4 hydroxy 6 hydroxymethyl 7 8 dihydropteridine 4 aminobenzoate 2 amino 4 hydroxydihydropteridine 6 methenyltransferase (EC 2.5.1.15), encoded by Pseudomonas_E_qingdaonensis_S29_bc29__testmultiplegenomes.RAST.CDS.5789 or (Pseudomonas_E_qingdaonensis_S29_bc29__testmultiplegenomes.RAST.CDS.5441 or Pseudomonas_E_qingdaonensis_S29_bc29__testmultiplegenomes.RAST.CDS.5440 or Pseudomonas_E_qingdaonensis_S29_bc29__testmultiplegenomes.RAST.CDS.5816).
- ATP + L-Glutamate + Dihydropteroate -> H+ + ADP + Phosphate + 7,8-Dihydrofolate in the cytosol. 7 8 dihydropteroate L glutamate ligase ADP forming (EC 6.3.2.12, 6.3.2.17), encoded by Pseudomonas_E_qingdaonensis_S29_bc29__testmultiplegenomes.RAST.CDS.460 and Pseudomonas_E_qingdaonensis_S29_bc29__testmultiplegenomes.RAST.CDS.460.
- 4-Aminobenzoate + 6-hydroxymethyl-dihydropterin pyrophosphate -> H+ + Diphosphate + Dihydropteroate in the cytosol. 2 amino 4 hydroxy 6 hydroxymethyl 7 8 dihydropteridine diphosphate 4 aminobenzoate 2 amino 4 hydroxydihydropteridine 6 methenyltransferase (EC 2.5.1.15), encoded by Pseudomonas_E_qingdaonensis_S29_bc29__testmultiplegenomes.RAST.CDS.5789 or (Pseudomonas_E_qingdaonensis_S29_bc29__testmultiplegenomes.RAST.CDS.5440 or Pseudomonas_E_qingdaonensis_S29_bc29__testmultiplegenomes.RAST.CDS.5441 or Pseudomonas_E_qingdaonensis_S29_bc29__testmultiplegenomes.RAST.CDS.5816).
- Dihydroneopterin <-> Glycolaldehyde + 6-hydroxymethyl dihydropterin in the cytosol. 2 amino 4 hydroxy 6 D erythro 1 2 3 trihydroxypropyl 7 8 dihydropteridine glycolaldehyde lyase (EC 4.1.2.25), encoded by Pseudomonas_E_qingdaonensis_S29_bc29__testmultiplegenomes.RAST.CDS.5439.
- ATP + 6-hydroxymethyl dihydropterin -> H+ + AMP + 6-hydroxymethyl-dihydropterin pyrophosphate in the cytosol. ATP 2 amino 4 hydroxy 6 hydroxymethyl 7 8 dihydropteridine 6 pyrophosphotransferase (EC 2.7.6.3), encoded by Pseudomonas_E_qingdaonensis_S29_bc29__testmultiplegenomes.RAST.CDS.5441 or Pseudomonas_E_qingdaonensis_S29_bc29__testmultiplegenomes.RAST.CDS.5440 or Pseudomonas_E_qingdaonensis_S29_bc29__testmultiplegenomes.RAST.CDS.5816.

Genes: Pseudomonas_E_qingdaonensis_S29_bc29__testmultiplegenomes.RAST.CDS.4901, Pseudomonas_E_qingdaonensis_S29_bc29__testmultiplegenomes.RAST.CDS.323, Pseudomonas_E_qingdaonensis_S29_bc29__testmultiplegenomes.RAST.CDS.5473, Pseudomonas_E_qingdaonensis_S29_bc29__testmultiplegenomes.RAST.CDS.2499, Pseudomonas_E_qingdaonensis_S29_bc29__testmultiplegenomes.RAST.CDS.2500, Pseudomonas_E_qingdaonensis_S29_bc29__testmultiplegenomes.RAST.CDS.460, Pseudomonas_E_qingdaonensis_S29_bc29__testmultiplegenomes.RAST.CDS.5789, Pseudomonas_E_qingdaonensis_S29_bc29__testmultiplegenomes.RAST.CDS.5441, Pseudomonas_E_qingdaonensis_S29_bc29__testmultiplegenomes.RAST.CDS.5440, Pseudomonas_E_qingdaonensis_S29_bc29__testmultiplegenomes.RAST.CDS.5816, Pseudomonas_E_qingdaonensis_S29_bc29__testmultiplegenomes.RAST.CDS.5439, Pseudomonas_E_qingdaonensis_S29_bc29__testmultiplegenomes.RAST.CDS.6011, Pseudomonas_E_qingdaonensis_S29_bc29__testmultiplegenomes.RAST.CDS.425